One subsystem of Listeria_grayi_DSM_20601 (opencobra/cobratoolbox), a genome-scale metabolic model of Listeria grayi DSM 20601: 5 reactions and 4 genes.

1. Alpha-galactosidase (EC 3.2.1.22)
   Water + mannotriose (beta-1,4) <=> D-Galactose + Melibiose  (cytosol)
   Genes: 525367.9.peg.2246 and 525367.9.peg.2247

2. a-galactosidase (stachyose)
   Water + Stachyose <=> D-Galactose + Raffinose  (cytosol)
   Genes: 525367.9.peg.2246 and 525367.9.peg.2247

3. Raffinose galactohydrolase, EC 3.2.1, 3.2.1.22
   Water + Raffinose => D-Galactose + Sucrose  (cytosol)
   Genes: 525367.9.peg.2246 and 525367.9.peg.2247

4. sucrose hydrolyzing enzyme, EC 2.4.1.10, 2.4.1.4, 2.4.1.9
   Water + Sucrose => D-Fructose + D-glucose  (cytosol)
   Genes: 525367.9.peg.1244 or 525367.9.peg.1251

5. a-galactosidase (melibiose), EC 3.2.1.22
   Water + Melibiose => D-Galactose + D-glucose  (cytosol)
   Genes: 525367.9.peg.2246 and 525367.9.peg.2247

Genes: 525367.9.peg.2246, 525367.9.peg.2247, 525367.9.peg.1244, 525367.9.peg.1251

Subsystem: Plant polysaccharide degradation